Metabolic pathways - Kineothrix sp. MB12-C1 (part 1 of 4)
KEGG pathway kib01100
Organism: Kineothrix sp. MB12-C1 (Prokaryotes > Bacteria > Clostridia > Kineothrix)
Projected from a reference pathway through KEGG orthologs, so not all of it need apply to this organism.
Only part of this genome's gene assignments is listed here.
Class: Pathway map

[Fatty acid biosynthesis, elongation (module M00083, complete in this genome)]
(1) Acetyl-[acyl-carrier protein] + Malonyl-[acyl-carrier protein] <=> Acetoacetyl-[acp]. Acetyl-[acyl-carrier protein] + Malonyl-[acyl-carrier protein] <=> Acetoacetyl-[acp] + CO2 + Acyl-carrier protein (R04355, EC 2.3.1.179). Catalysed by 3-oxoacyl-[acyl-carrier-protein] synthase II: fabF (RBB56_08680).
(2) Acetoacetyl-[acp] <=> (3R)-3-Hydroxybutanoyl-[acyl-carrier protein]. (3R)-3-Hydroxybutanoyl-[acyl-carrier protein] + NADP+ <=> Acetoacetyl-[acp] + NADPH + H+ (R04533, EC 1.1.1.100). Catalysed by 3-oxoacyl-[acyl-carrier protein] reductase: fabG (RBB56_08685).
(3) (3R)-3-Hydroxybutanoyl-[acyl-carrier protein] <=> But-2-enoyl-[acyl-carrier protein]. (3R)-3-Hydroxybutanoyl-[acyl-carrier protein] <=> But-2-enoyl-[acyl-carrier protein] + H2O (R04428, EC 4.2.1.59). Catalysed by 3-hydroxyacyl-[acyl-carrier-protein] dehydratase: fabZ (RBB56_08675).
(4) But-2-enoyl-[acyl-carrier protein] <=> Butyryl-[acp]. Butyryl-[acp] + NAD+ <=> But-2-enoyl-[acyl-carrier protein] + NADH + H+ (R04429, EC 1.3.1.9). Catalysed by enoyl-[acyl-carrier protein] reductase II: fabK (RBB56_08695).
(5) Butyryl-[acp] + Malonyl-[acyl-carrier protein] <=> 3-Oxohexanoyl-[acp]. Butyryl-[acp] + Malonyl-[acyl-carrier protein] <=> 3-Oxohexanoyl-[acp] + CO2 + Acyl-carrier protein (R04952, EC 2.3.1.179). Catalysed by 3-oxoacyl-[acyl-carrier-protein] synthase II: fabF.
(6) 3-Oxohexanoyl-[acp] <=> (3R)-3-Hydroxyhexanoyl-[acyl-carrier protein]. (3R)-3-Hydroxyhexanoyl-[acyl-carrier protein] + NADP+ <=> 3-Oxohexanoyl-[acp] + NADPH + H+ (R04953, EC 1.1.1.100). Catalysed by 3-oxoacyl-[acyl-carrier protein] reductase: fabG.
(7) (3R)-3-Hydroxyhexanoyl-[acyl-carrier protein] <=> trans-Hex-2-enoyl-[acp]. (3R)-3-Hydroxyhexanoyl-[acyl-carrier protein] <=> trans-Hex-2-enoyl-[acp] + H2O (R04954, EC 4.2.1.59). Catalysed by 3-hydroxyacyl-[acyl-carrier-protein] dehydratase: fabZ.
(8) trans-Hex-2-enoyl-[acp] <=> Hexanoyl-[acp]. Hexanoyl-[acp] + NAD+ <=> trans-Hex-2-enoyl-[acp] + NADH + H+ (R04955, EC 1.3.1.9). Catalysed by enoyl-[acyl-carrier protein] reductase II: fabK.
(9) Hexanoyl-[acp] + Malonyl-[acyl-carrier protein] <=> 3-Oxooctanoyl-[acp]. Hexanoyl-[acp] + Malonyl-[acyl-carrier protein] <=> 3-Oxooctanoyl-[acp] + CO2 + Acyl-carrier protein (R04957, EC 2.3.1.179). Catalysed by 3-oxoacyl-[acyl-carrier-protein] synthase II: fabF.
(10) 3-Oxooctanoyl-[acp] <=> (3R)-3-Hydroxyoctanoyl-[acyl-carrier protein]. (3R)-3-Hydroxyoctanoyl-[acyl-carrier protein] + NADP+ <=> 3-Oxooctanoyl-[acp] + NADPH + H+ (R04536, EC 1.1.1.100). Catalysed by 3-oxoacyl-[acyl-carrier protein] reductase: fabG.
(11) (3R)-3-Hydroxyoctanoyl-[acyl-carrier protein] <=> trans-Oct-2-enoyl-[acp]. (3R)-3-Hydroxyoctanoyl-[acyl-carrier protein] <=> trans-Oct-2-enoyl-[acp] + H2O (R04537, EC 4.2.1.59). Catalysed by 3-hydroxyacyl-[acyl-carrier-protein] dehydratase: fabZ.
(12) trans-Oct-2-enoyl-[acp] <=> Octanoyl-[acp]. Octanoyl-[acp] + NAD+ <=> trans-Oct-2-enoyl-[acp] + NADH + H+ (R04958, EC 1.3.1.9). Catalysed by enoyl-[acyl-carrier protein] reductase II: fabK.
(13) Octanoyl-[acp] + Malonyl-[acyl-carrier protein] <=> 3-Oxodecanoyl-[acp]. Octanoyl-[acp] + Malonyl-[acyl-carrier protein] <=> 3-Oxodecanoyl-[acp] + CO2 + Acyl-carrier protein (R04960, EC 2.3.1.179). Catalysed by 3-oxoacyl-[acyl-carrier-protein] synthase II: fabF.
(14) 3-Oxodecanoyl-[acp] <=> (3R)-3-Hydroxydecanoyl-[acyl-carrier protein]. (3R)-3-Hydroxydecanoyl-[acyl-carrier protein] + NADP+ <=> 3-Oxodecanoyl-[acp] + NADPH (R04534, EC 1.1.1.100). Catalysed by 3-oxoacyl-[acyl-carrier protein] reductase: fabG.
(15) (3R)-3-Hydroxydecanoyl-[acyl-carrier protein] <=> trans-Dec-2-enoyl-[acp]. (3R)-3-Hydroxydecanoyl-[acyl-carrier protein] <=> trans-Dec-2-enoyl-[acp] + H2O (R04535, EC 4.2.1.59). Catalysed by 3-hydroxyacyl-[acyl-carrier-protein] dehydratase: fabZ.
(16) trans-Dec-2-enoyl-[acp] <=> Decanoyl-[acp]. Decanoyl-[acp] + NAD+ <=> trans-Dec-2-enoyl-[acp] + NADH + H+ (R04961, EC 1.3.1.9). Catalysed by enoyl-[acyl-carrier protein] reductase II: fabK.
(17) Decanoyl-[acp] + Malonyl-[acyl-carrier protein] <=> 3-Oxododecanoyl-[acp]. Decanoyl-[acp] + Malonyl-[acyl-carrier protein] <=> 3-Oxododecanoyl-[acp] + CO2 + Acyl-carrier protein (R04963, EC 2.3.1.179). Catalysed by 3-oxoacyl-[acyl-carrier-protein] synthase II: fabF.
(18) 3-Oxododecanoyl-[acp] <=> (3R)-3-Hydroxydodecanoyl-[acyl-carrier protein]. (3R)-3-Hydroxydodecanoyl-[acyl-carrier protein] + NADP+ <=> 3-Oxododecanoyl-[acp] + NADPH + H+ (R04964, EC 1.1.1.100). Catalysed by 3-oxoacyl-[acyl-carrier protein] reductase: fabG.
(19) (3R)-3-Hydroxydodecanoyl-[acyl-carrier protein] <=> trans-Dodec-2-enoyl-[acp]. (3R)-3-Hydroxydodecanoyl-[acyl-carrier protein] <=> trans-Dodec-2-enoyl-[acp] + H2O (R04965, EC 4.2.1.59). Catalysed by 3-hydroxyacyl-[acyl-carrier-protein] dehydratase: fabZ.
(20) trans-Dodec-2-enoyl-[acp] <=> Dodecanoyl-[acyl-carrier protein]. Dodecanoyl-[acyl-carrier protein] + NAD+ <=> trans-Dodec-2-enoyl-[acp] + NADH + H+ (R04724, EC 1.3.1.9). Catalysed by enoyl-[acyl-carrier protein] reductase II: fabK.
(21) Dodecanoyl-[acyl-carrier protein] + Malonyl-[acyl-carrier protein] <=> 3-Oxotetradecanoyl-[acp]. Dodecanoyl-[acyl-carrier protein] + Malonyl-[acyl-carrier protein] <=> 3-Oxotetradecanoyl-[acp] + CO2 + Acyl-carrier protein (R04726, EC 2.3.1.179). Catalysed by 3-oxoacyl-[acyl-carrier-protein] synthase II: fabF.
(22) 3-Oxotetradecanoyl-[acp] <=> (3R)-3-Hydroxytetradecanoyl-[acyl-carrier protein]. (3R)-3-Hydroxytetradecanoyl-[acyl-carrier protein] + NADP+ <=> 3-Oxotetradecanoyl-[acp] + NADPH + H+ (R04566, EC 1.1.1.100). Catalysed by 3-oxoacyl-[acyl-carrier protein] reductase: fabG.
(23) (3R)-3-Hydroxytetradecanoyl-[acyl-carrier protein] <=> trans-Tetradec-2-enoyl-[acp]. (3R)-3-Hydroxytetradecanoyl-[acyl-carrier protein] <=> trans-Tetradec-2-enoyl-[acp] + H2O (R04568, EC 4.2.1.59). Catalysed by 3-hydroxyacyl-[acyl-carrier-protein] dehydratase: fabZ.
(24) trans-Tetradec-2-enoyl-[acp] <=> Tetradecanoyl-[acp]. Tetradecanoyl-[acp] + NAD+ <=> trans-Tetradec-2-enoyl-[acp] + NADH + H+ (R04966, EC 1.3.1.9). Catalysed by enoyl-[acyl-carrier protein] reductase II: fabK.
(25) Tetradecanoyl-[acp] + Malonyl-[acyl-carrier protein] <=> 3-Oxohexadecanoyl-[acp]. Tetradecanoyl-[acp] + Malonyl-[acyl-carrier protein] <=> 3-Oxohexadecanoyl-[acp] + CO2 + Acyl-carrier protein (R04968, EC 2.3.1.179). Catalysed by 3-oxoacyl-[acyl-carrier-protein] synthase II: fabF.
(26) 3-Oxohexadecanoyl-[acp] <=> (3R)-3-Hydroxypalmitoyl-[acyl-carrier protein]. (3R)-3-Hydroxypalmitoyl-[acyl-carrier protein] + NADP+ <=> 3-Oxohexadecanoyl-[acp] + NADPH + H+ (R04543, EC 1.1.1.100). Catalysed by 3-oxoacyl-[acyl-carrier protein] reductase: fabG.
(27) (3R)-3-Hydroxypalmitoyl-[acyl-carrier protein] <=> trans-Hexadec-2-enoyl-[acp]. (3R)-3-Hydroxypalmitoyl-[acyl-carrier protein] <=> trans-Hexadec-2-enoyl-[acp] + H2O (R04544, EC 4.2.1.59). Catalysed by 3-hydroxyacyl-[acyl-carrier-protein] dehydratase: fabZ.
(28) trans-Hexadec-2-enoyl-[acp] <=> Hexadecanoyl-[acp]. Hexadecanoyl-[acp] + NAD+ <=> trans-Hexadec-2-enoyl-[acp] + NADH + H+ (R04969, EC 1.3.1.9). Catalysed by enoyl-[acyl-carrier protein] reductase II: fabK.

[Gluconeogenesis, oxaloacetate => fructose-6P (module M00003, complete in this genome)]
(1) Oxaloacetate <=> Phosphoenolpyruvate. GTP + Oxaloacetate <=> GDP + Phosphoenolpyruvate + CO2 (R00431, EC 4.1.1.32). Catalysed by phosphoenolpyruvate carboxykinase (GTP): RBB56_00160, RBB56_18055. Alternatively: ITP + Oxaloacetate <=> IDP + Phosphoenolpyruvate + CO2 (R00726, EC 4.1.1.32). Catalysed by phosphoenolpyruvate carboxykinase (GTP): RBB56_00160, RBB56_18055. Alternatively: ATP + Oxaloacetate <=> ADP + Phosphoenolpyruvate + CO2 (R00341, EC 4.1.1.49). Catalysed by phosphoenolpyruvate carboxykinase (ATP): pckA (RBB56_01930).
(2) Phosphoenolpyruvate <=> 2-Phospho-D-glycerate. 2-Phospho-D-glycerate <=> Phosphoenolpyruvate + H2O (R00658, EC 4.2.1.11). Catalysed by enolase 1/2/3: eno (RBB56_00650), eno (RBB56_17495).
(3) 2-Phospho-D-glycerate <=> 3-Phospho-D-glycerate (R01518, EC 5.4.2.11, 5.4.2.12). Catalysed by 2,3-bisphosphoglycerate-dependent phosphoglycerate mutase: RBB56_17160; 2,3-bisphosphoglycerate-independent phosphoglycerate mutase: gpmI (RBB56_17470); 2,3-bisphosphoglycerate-independent phosphoglycerate mutase: RBB56_13300.
(4) 3-Phospho-D-glycerate <=> 3-Phospho-D-glyceroyl phosphate. ATP + 3-Phospho-D-glycerate <=> ADP + 3-Phospho-D-glyceroyl phosphate (R01512, EC 2.7.2.3). Catalysed by phosphoglycerate kinase: RBB56_01000.
(5) 3-Phospho-D-glyceroyl phosphate <=> D-Glyceraldehyde 3-phosphate. D-Glyceraldehyde 3-phosphate + Orthophosphate + NAD+ <=> 3-Phospho-D-glyceroyl phosphate + NADH + H+ (R01061, EC 1.2.1.12). Catalysed by glyceraldehyde 3-phosphate dehydrogenase (phosphorylating): gap (RBB56_01005).
(6) D-Glyceraldehyde 3-phosphate <=> Glycerone phosphate (R01015, EC 5.3.1.1). Catalysed by triosephosphate isomerase (TIM): tpiA (RBB56_00995).
(7) Glycerone phosphate + D-Glyceraldehyde 3-phosphate <=> D-Fructose 1,6-bisphosphate. D-Fructose 1,6-bisphosphate <=> Glycerone phosphate + D-Glyceraldehyde 3-phosphate (R01068, EC 4.1.2.13). Catalysed by fructose-bisphosphate aldolase, class II: RBB56_03755, RBB56_06315, fba (RBB56_11565).
(8) D-Fructose 1,6-bisphosphate <=> D-Fructose 6-phosphate. D-Fructose 1,6-bisphosphate + H2O <=> D-Fructose 6-phosphate + Orthophosphate (R00762, EC 3.1.3.11). Catalysed by fructose-1,6-bisphosphatase III: RBB56_02120.

[Glycolysis (Embden-Meyerhof pathway), glucose => pyruvate (module M00001, complete in this genome)]
(1) alpha-D-Glucose <=> alpha-D-Glucose 6-phosphate. ATP + alpha-D-Glucose <=> ADP + alpha-D-Glucose 6-phosphate (R01786, EC 2.7.1.2). Catalysed by glucokinase: RBB56_11535.
(2) alpha-D-Glucose 6-phosphate <=> D-Fructose 6-phosphate (R13199, EC 5.3.1.9). Catalysed by glucose-6-phosphate isomerase: RBB56_09630.
(3) D-Fructose 6-phosphate <=> D-Fructose 1,6-bisphosphate. ATP + D-Fructose 6-phosphate <=> ADP + D-Fructose 1,6-bisphosphate (R00756, EC 2.7.1.11). Catalysed by 6-phosphofructokinase 1: pfkA (RBB56_06745); ATP-dependent phosphofructokinase / diphosphate-dependent phosphofructokinase: RBB56_04930, RBB56_08085.
(4) D-Fructose 1,6-bisphosphate <=> Glycerone phosphate + D-Glyceraldehyde 3-phosphate. Reaction R01068 (RBB56_03755, RBB56_06315, fba), as in step 7 of module M00003.
(5) Glycerone phosphate <=> D-Glyceraldehyde 3-phosphate. Reaction R01015 (tpiA), as in step 6 of module M00003.
(6) D-Glyceraldehyde 3-phosphate <=> 3-Phospho-D-glyceroyl phosphate. Reaction R01061 (gap), as in step 5 of module M00003.
(7) 3-Phospho-D-glyceroyl phosphate <=> 3-Phospho-D-glycerate. Reaction R01512 (RBB56_01000), as in step 4 of module M00003.
(8) 3-Phospho-D-glycerate <=> 2-Phospho-D-glycerate. Reaction R01518 (RBB56_17160, gpmI, RBB56_13300), as in step 3 of module M00003.
(9) 2-Phospho-D-glycerate <=> Phosphoenolpyruvate. Reaction R00658 (eno), as in step 2 of module M00003.
(10) Phosphoenolpyruvate <=> Pyruvate. ATP + Pyruvate <=> ADP + Phosphoenolpyruvate (R00200, EC 2.7.1.40). Catalysed by pyruvate kinase: pyk (RBB56_08740).

[Valine/isoleucine biosynthesis, pyruvate => valine / 2-oxobutanoate => isoleucine (module M00019, complete in this genome)]
(1) Pyruvate <=> (S)-2-Acetolactate. (S)-2-Acetolactate + CO2 <=> 2 Pyruvate (R00226, EC 2.2.1.6). Catalysed by acetolactate synthase I/II/III large subunit: ilvB (RBB56_00825), ilvB (RBB56_16945); acetolactate synthase I/III small subunit: ilvN (RBB56_00815), ilvN (RBB56_00820).
(2) (S)-2-Acetolactate <=> 3-Hydroxy-3-methyl-2-oxobutanoic acid (R05071, EC 1.1.1.86). Catalysed by ketol-acid reductoisomerase: ilvC (RBB56_00810).
(3) 3-Hydroxy-3-methyl-2-oxobutanoic acid => (R)-2,3-Dihydroxy-3-methylbutanoate. (R)-2,3-Dihydroxy-3-methylbutanoate + NADP+ <=> 3-Hydroxy-3-methyl-2-oxobutanoic acid + NADPH + H+ (R04440, EC 1.1.1.86). Catalysed by ketol-acid reductoisomerase: ilvC.
  Alternative to steps 2-3: (S)-2-Acetolactate => (R)-2,3-Dihydroxy-3-methylbutanoate. (R)-2,3-Dihydroxy-3-methylbutanoate + NADP+ <=> (S)-2-Acetolactate + NADPH + H+ (R04439, EC 1.1.1.86). Catalysed by ketol-acid reductoisomerase: ilvC.
(4) (R)-2,3-Dihydroxy-3-methylbutanoate <=> 3-Methyl-2-oxobutanoic acid. (R)-2,3-Dihydroxy-3-methylbutanoate <=> 3-Methyl-2-oxobutanoic acid + H2O (R04441, EC 4.2.1.9). Catalysed by dihydroxy-acid dehydratase: ilvD (RBB56_09775), ilvD (RBB56_16940).
(5) 3-Methyl-2-oxobutanoic acid <=> L-Valine. Reaction R01214.
(6) New starting compound: 2-Oxobutanoate <=> (S)-2-Aceto-2-hydroxybutanoate. Pyruvate + 2-Oxobutanoate <=> (S)-2-Aceto-2-hydroxybutanoate + CO2 (R08648, EC 2.2.1.6). Catalysed by acetolactate synthase I/II/III large subunit: ilvB; acetolactate synthase I/III small subunit: ilvN.
(7) (S)-2-Aceto-2-hydroxybutanoate <=> (R)-3-Hydroxy-3-methyl-2-oxopentanoate (R05069, EC 1.1.1.86). Catalysed by ketol-acid reductoisomerase: ilvC.
(8) (R)-3-Hydroxy-3-methyl-2-oxopentanoate => (R)-2,3-Dihydroxy-3-methylpentanoate. (R)-2,3-Dihydroxy-3-methylpentanoate + NADP+ <=> (R)-3-Hydroxy-3-methyl-2-oxopentanoate + NADPH + H+ (R05068, EC 1.1.1.86). Catalysed by ketol-acid reductoisomerase: ilvC.
(9) (R)-2,3-Dihydroxy-3-methylpentanoate <=> (S)-3-Methyl-2-oxopentanoic acid. (R)-2,3-Dihydroxy-3-methylpentanoate <=> (S)-3-Methyl-2-oxopentanoic acid + H2O (R05070, EC 4.2.1.9). Catalysed by dihydroxy-acid dehydratase: ilvD.
(10) (S)-3-Methyl-2-oxopentanoic acid <=> L-Isoleucine. Reaction R02199.

[UDP-MurNAc biosynthesis, Fru-6P => UDP-MurNAc (module M00995, complete in this genome)]
(1) D-Fructose 6-phosphate <=> D-Glucosamine 6-phosphate. L-Glutamine + D-Fructose 6-phosphate <=> L-Glutamate + D-Glucosamine 6-phosphate (R00768, EC 2.6.1.16). Catalysed by glutamine---fructose-6-phosphate transaminase (isomerizing): glmS (RBB56_06755).
(2) D-Glucosamine 6-phosphate <=> alpha-D-Glucosamine 1-phosphate. alpha-D-Glucosamine 1-phosphate <=> D-Glucosamine 6-phosphate (R02060, EC 5.4.2.10). Catalysed by phosphoglucosamine mutase: glmM (RBB56_12110).
(3) alpha-D-Glucosamine 1-phosphate <=> N-Acetyl-alpha-D-glucosamine 1-phosphate. Acetyl-CoA + alpha-D-Glucosamine 1-phosphate <=> CoA + N-Acetyl-alpha-D-glucosamine 1-phosphate (R05332, EC 2.3.1.157). Catalysed by bifunctional UDP-N-acetylglucosamine pyrophosphorylase / glucosamine-1-phosphate N-acetyltransferase: RBB56_00900.
(4) N-Acetyl-alpha-D-glucosamine 1-phosphate <=> UDP-N-acetyl-alpha-D-glucosamine. UTP + N-Acetyl-alpha-D-glucosamine 1-phosphate <=> Diphosphate + UDP-N-acetyl-alpha-D-glucosamine (R00416, EC 2.7.7.23). Catalysed by bifunctional UDP-N-acetylglucosamine pyrophosphorylase / glucosamine-1-phosphate N-acetyltransferase: RBB56_00900.
(5) UDP-N-acetyl-alpha-D-glucosamine <=> UDP-N-acetyl-3-(1-carboxyvinyl)-D-glucosamine. Phosphoenolpyruvate + UDP-N-acetyl-alpha-D-glucosamine <=> UDP-N-acetyl-3-(1-carboxyvinyl)-D-glucosamine + Orthophosphate (R00660, EC 2.5.1.7). Catalysed by UDP-N-acetylglucosamine 1-carboxyvinyltransferase: RBB56_06770, murA (RBB56_15455).
(6) UDP-N-acetyl-3-(1-carboxyvinyl)-D-glucosamine <=> UDP-N-acetylmuramate. UDP-N-acetylmuramate + NAD+ <=> UDP-N-acetyl-3-(1-carboxyvinyl)-D-glucosamine + NADH + H+ (R03191, EC 1.3.1.98). Catalysed by UDP-N-acetylmuramate dehydrogenase: murB (RBB56_11540). Alternatively: UDP-N-acetylmuramate + NADP+ <=> UDP-N-acetyl-3-(1-carboxyvinyl)-D-glucosamine + NADPH + H+ (R03192, EC 1.3.1.98). Catalysed by UDP-N-acetylmuramate dehydrogenase: murB.

[Lysine biosynthesis, DAP aminotransferase pathway, aspartate => lysine (module M00527, complete in this genome)]
(1) L-Aspartate <=> 4-Phospho-L-aspartate. Reaction R00480.
(2) 4-Phospho-L-aspartate <=> L-Aspartate 4-semialdehyde. L-Aspartate 4-semialdehyde + Orthophosphate + NADP+ <=> 4-Phospho-L-aspartate + NADPH + H+ (R02291, EC 1.2.1.11). Catalysed by aspartate-semialdehyde dehydrogenase: asd (RBB56_00915).
(3) L-Aspartate 4-semialdehyde <=> (2S,4S)-4-Hydroxy-2,3,4,5-tetrahydrodipicolinate. L-Aspartate 4-semialdehyde + Pyruvate <=> (2S,4S)-4-Hydroxy-2,3,4,5-tetrahydrodipicolinate + H2O (R10147, EC 4.3.3.7). Catalysed by 4-hydroxy-tetrahydrodipicolinate synthase: dapA (RBB56_02130), dapA (RBB56_03630).
(4) (2S,4S)-4-Hydroxy-2,3,4,5-tetrahydrodipicolinate <=> 2,3,4,5-Tetrahydrodipicolinate. 2,3,4,5-Tetrahydrodipicolinate + NAD+ + H2O <=> (2S,4S)-4-Hydroxy-2,3,4,5-tetrahydrodipicolinate + NADH + H+ (R04198, EC 1.17.1.8). Catalysed by 4-hydroxy-tetrahydrodipicolinate reductase: dapB (RBB56_02125). Alternatively: 2,3,4,5-Tetrahydrodipicolinate + NADP+ + H2O <=> (2S,4S)-4-Hydroxy-2,3,4,5-tetrahydrodipicolinate + NADPH + H+ (R04199, EC 1.17.1.8). Catalysed by 4-hydroxy-tetrahydrodipicolinate reductase: dapB.
(5) 2,3,4,5-Tetrahydrodipicolinate <=> LL-2,6-Diaminoheptanedioate. Reaction R07613.
(6) LL-2,6-Diaminoheptanedioate <=> meso-2,6-Diaminoheptanedioate (R02735, EC 5.1.1.7). Catalysed by diaminopimelate epimerase: dapF (RBB56_13195).
(7) meso-2,6-Diaminoheptanedioate <=> L-Lysine. Reaction R00451.

[Tryptophan biosynthesis, chorismate => tryptophan (module M00023, complete in this genome)]
(1) Chorismate <=> Anthranilate. Chorismate + Ammonia <=> Anthranilate + Pyruvate + H2O (R00985, EC 4.1.3.27). Catalysed by anthranilate synthase component I: trpE (RBB56_14100). Alternatively: Chorismate + L-Glutamine <=> Anthranilate + Pyruvate + L-Glutamate (R00986, EC 4.1.3.27). Catalysed by anthranilate synthase component I: trpE.
(2) Anthranilate <=> N-(5-Phospho-D-ribosyl)anthranilate. N-(5-Phospho-D-ribosyl)anthranilate + Diphosphate <=> Anthranilate + 5-Phospho-alpha-D-ribose 1-diphosphate (R01073, EC 2.4.2.18). Catalysed by anthranilate phosphoribosyltransferase: trpD (RBB56_14110).
(3) N-(5-Phospho-D-ribosyl)anthranilate <=> 1-(2-Carboxyphenylamino)-1-deoxy-D-ribulose 5-phosphate. Reaction R03509.
(4) 1-(2-Carboxyphenylamino)-1-deoxy-D-ribulose 5-phosphate <=> Indoleglycerol phosphate. 1-(2-Carboxyphenylamino)-1-deoxy-D-ribulose 5-phosphate <=> Indoleglycerol phosphate + CO2 + H2O (R03508, EC 4.1.1.48). Catalysed by indole-3-glycerol phosphate synthase: trpC (RBB56_14115).
(5) Indoleglycerol phosphate <=> L-Tryptophan. L-Serine + Indoleglycerol phosphate <=> L-Tryptophan + D-Glyceraldehyde 3-phosphate + H2O (R02722, EC 4.2.1.20). Catalysed by tryptophan synthase alpha chain: RBB56_06545, trpA (RBB56_14130); tryptophan synthase beta chain: trpB (RBB56_14125).

[Ornithine biosynthesis, glutamate => ornithine (module M00028, complete in this genome)]
(1) L-Glutamate <=> N-Acetyl-L-glutamate. Acetyl-CoA + L-Glutamate <=> CoA + N-Acetyl-L-glutamate (R00259, EC 2.3.1.1). Catalysed by glutamate N-acetyltransferase / amino-acid N-acetyltransferase: argJ (RBB56_14175).
(2) N-Acetyl-L-glutamate <=> N-Acetyl-L-glutamate 5-phosphate. ATP + N-Acetyl-L-glutamate <=> ADP + N-Acetyl-L-glutamate 5-phosphate (R02649, EC 2.7.2.8). Catalysed by acetylglutamate kinase: argB (RBB56_14180).
(3) N-Acetyl-L-glutamate 5-phosphate <=> N-Acetyl-L-glutamate 5-semialdehyde. N-Acetyl-L-glutamate 5-semialdehyde + Orthophosphate + NADP+ <=> N-Acetyl-L-glutamate 5-phosphate + NADPH + H+ (R03443, EC 1.2.1.38). Catalysed by N-acetyl-gamma-glutamyl-phosphate reductase: argC (RBB56_14165).
(4) N-Acetyl-L-glutamate 5-semialdehyde <=> N-Acetylornithine. Reaction R02283.
(5) N-Acetylornithine <=> L-Ornithine. N-Acetylornithine + L-Glutamate <=> L-Ornithine + N-Acetyl-L-glutamate (R02282, EC 2.3.1.35). Catalysed by glutamate N-acetyltransferase / amino-acid N-acetyltransferase: argJ.

[Citrate cycle, first carbon oxidation, oxaloacetate => 2-oxoglutarate (module M00010, complete in this genome)]
(1) Oxaloacetate + Acetyl-CoA <=> Citrate. Citrate + CoA <=> Acetyl-CoA + H2O + Oxaloacetate (R00351, EC 2.3.3.3, 2.3.3.5). Catalysed by 2-methylcitrate synthase: RBB56_16550; citrate (Re)-synthase: RBB56_16680.
(2) Citrate <=> Isocitrate. Citrate <=> cis-Aconitate + H2O (R01325, EC 4.2.1.3). Catalysed by aconitate hydratase A / 2-methylisocitrate dehydratase: acnA (RBB56_17225). Then: Isocitrate <=> cis-Aconitate + H2O (R01900, EC 4.2.1.3). Catalysed by aconitate hydratase A / 2-methylisocitrate dehydratase: acnA. Alternatively: Citrate <=> Isocitrate (R01324, EC 4.2.1.3). Catalysed by aconitate hydratase A / 2-methylisocitrate dehydratase: acnA.
(3) Isocitrate <=> 2-Oxoglutarate. Reaction R01899 then R00268 or R00267 or R00709.

[Galactose degradation, Leloir pathway, galactose => alpha-D-glucose-1P (module M00632, complete in this genome)]
(1) D-Galactose <=> alpha-D-Galactose (R10619, EC 5.1.3.3). Catalysed by aldose 1-epimerase: RBB56_08065.
(2) alpha-D-Galactose <=> alpha-D-Galactose 1-phosphate. ATP + alpha-D-Galactose <=> ADP + alpha-D-Galactose 1-phosphate (R01092, EC 2.7.1.6). Catalysed by galactokinase: RBB56_10750.
(3) alpha-D-Galactose 1-phosphate + UDP-glucose <=> UDP-alpha-D-galactose + D-Glucose 1-phosphate. UDP-glucose + alpha-D-Galactose 1-phosphate <=> D-Glucose 1-phosphate + UDP-alpha-D-galactose (R00955, EC 2.7.7.12). Catalysed by UDPglucose--hexose-1-phosphate uridylyltransferase: galT (RBB56_10755).
(4) UDP-alpha-D-galactose <=> UDP-glucose. UDP-glucose <=> UDP-alpha-D-galactose (R00291, EC 5.1.3.2). Catalysed by UDP-glucose 4-epimerase: galE (RBB56_06820).

[dTDP-L-Rha biosynthesis, Glc-1P => dTDP-L-Rha (module M00793, complete in this genome)]
(1) D-Glucose 1-phosphate <=> dTDP-glucose. dTTP + D-Glucose 1-phosphate <=> Diphosphate + dTDP-glucose (R02328, EC 2.7.7.24). Catalysed by glucose-1-phosphate thymidylyltransferase: rfbA (RBB56_12910).
(2) dTDP-glucose <=> dTDP-4-oxo-6-deoxy-D-glucose. dTDP-glucose <=> dTDP-4-oxo-6-deoxy-D-glucose + H2O (R06513, EC 4.2.1.46). Catalysed by dTDP-glucose 4,6-dehydratase: rfbB (RBB56_12905).
(3) dTDP-4-oxo-6-deoxy-D-glucose <=> dTDP-4-dehydro-beta-L-rhamnose (R06514, EC 5.1.3.13). Catalysed by dTDP-4-dehydrorhamnose 3,5-epimerase: rfbC (RBB56_12920), rfbC (RBB56_15585).
(4) dTDP-4-dehydro-beta-L-rhamnose <=> dTDP-L-rhamnose. dTDP-L-rhamnose + NADP+ <=> dTDP-4-dehydro-beta-L-rhamnose + NADPH + H+ (R02777, EC 1.1.1.133). Catalysed by dTDP-4-dehydrorhamnose reductase: RBB56_03535, rfbD (RBB56_12140).

[UDP-GalNAcA biosynthesis, UDP-GlcNAc => UDP-GalNAcA (module M01036, complete in this genome)]
(1) UDP-N-acetyl-alpha-D-glucosamine <=> UDP-N-acetyl-2-amino-2-deoxy-D-glucuronate. UDP-N-acetyl-alpha-D-glucosamine + 2 NAD+ + H2O <=> UDP-N-acetyl-2-amino-2-deoxy-D-glucuronate + 2 NADH + 2 H+ (R00421, EC 1.1.1.136). Catalysed by UDP-N-acetyl-D-glucosamine/UDP-N-acetyl-D-galactosamine dehydrogenase: RBB56_12345.
(2) UDP-N-acetyl-2-amino-2-deoxy-D-glucuronate <=> UDP-N-acetyl-D-galactosaminuronic acid (R08706, EC 5.1.3.45). Catalysed by UDP-N-acetylglucosamine/UDP-N-acetyl-alpha-D-glucosaminouronate 4-epimerase: RBB56_12355.
(3) From the substrate of step 1: UDP-N-acetyl-alpha-D-glucosamine <=> UDP-N-acetyl-D-galactosamine (R00418, EC 5.1.3.7). Catalysed by UDP-N-acetylglucosamine/UDP-N-acetyl-alpha-D-glucosaminouronate 4-epimerase: RBB56_12355.
(4) UDP-N-acetyl-D-galactosamine <=> UDP-N-acetyl-D-galactosaminuronic acid. UDP-N-acetyl-D-galactosamine + 2 NAD+ + H2O <=> UDP-N-acetyl-D-galactosaminuronic acid + 2 NADH + 2 H+ (R06894, EC 1.1.1.-). Catalysed by UDP-N-acetyl-D-glucosamine/UDP-N-acetyl-D-galactosamine dehydrogenase: RBB56_12345.

[Leucine biosynthesis, 2-oxoisovalerate => 2-oxoisocaproate (module M00432, complete in this genome)]
(1) 3-Methyl-2-oxobutanoic acid + Acetyl-CoA <=> alpha-Isopropylmalate. Reaction R01213.
(2) alpha-Isopropylmalate => (2R,3S)-3-Isopropylmalate. alpha-Isopropylmalate <=> 2-Isopropylmaleate + H2O (R03968, EC 4.2.1.33). Catalysed by 3-isopropylmalate/(R)-2-methylmalate dehydratase large subunit: leuC (RBB56_00795); 3-isopropylmalate/(R)-2-methylmalate dehydratase small subunit: leuD (RBB56_00790). Then: (2R,3S)-3-Isopropylmalate <=> 2-Isopropylmaleate + H2O (R04001, EC 4.2.1.33). Catalysed by 3-isopropylmalate/(R)-2-methylmalate dehydratase large subunit: leuC; 3-isopropylmalate/(R)-2-methylmalate dehydratase small subunit: leuD.
(3) (2R,3S)-3-Isopropylmalate <=> 4-Methyl-2-oxopentanoate. (2R,3S)-3-Isopropylmalate + NAD+ <=> (2S)-2-Isopropyl-3-oxosuccinate + NADH + H+ (R04426, EC 1.1.1.85). Catalysed by 3-isopropylmalate dehydrogenase: leuB (RBB56_16935). Then: 4-Methyl-2-oxopentanoate + CO2 <=> (2S)-2-Isopropyl-3-oxosuccinate (R01652). Non-enzymatic.

[Glycogen biosynthesis, glucose-1P => glycogen/starch (module M00854, complete in this genome)]
(1) D-Glucose 1-phosphate <=> UDP-glucose. Reaction R00289.
(2) UDP-glucose <=> Amylose. Reaction R00292.
(3) From the substrate of step 1: D-Glucose 1-phosphate <=> ADP-glucose. ATP + D-Glucose 1-phosphate <=> Diphosphate + ADP-glucose (R00948, EC 2.7.7.27). Catalysed by glucose-1-phosphate adenylyltransferase: glgD (RBB56_07505), RBB56_07510.
(4) ADP-glucose <=> Amylose. ADP-glucose + Amylose <=> ADP + Amylose (R02421, EC 2.4.1.21). Catalysed by starch synthase: glgA (RBB56_01160).
(5) Amylose <=> Starch (R02110, EC 2.4.1.18). Catalysed by 1,4-alpha-glucan branching enzyme: glgB (RBB56_08925), glgB (RBB56_16975).

[GDP-D-Rha biosynthesis, GDP-Man => GDP-D-Rha (module M01018, complete in this genome)]
(1) GDP-mannose <=> GDP-4-dehydro-6-deoxy-D-mannose. GDP-mannose <=> GDP-4-dehydro-6-deoxy-D-mannose + H2O (R00888, EC 4.2.1.47). Catalysed by GDPmannose 4,6-dehydratase: gmd (RBB56_12650).
(2) GDP-4-dehydro-6-deoxy-D-mannose <=> GDP-6-deoxy-D-mannose. GDP-6-deoxy-D-mannose + NAD+ <=> GDP-4-dehydro-6-deoxy-D-mannose + NADH + H+ (R03397, EC 1.1.1.281). Catalysed by GDP-4-dehydro-6-deoxy-D-mannose reductase: RBB56_12655, RBB56_12735. Alternatively: GDP-6-deoxy-D-mannose + NADP+ <=> GDP-4-dehydro-6-deoxy-D-mannose + NADPH + H+ (R03399, EC 1.1.1.281). Catalysed by GDP-4-dehydro-6-deoxy-D-mannose reductase: RBB56_12655, RBB56_12735.

[Cysteine biosynthesis, serine => cysteine (module M00021, complete in this genome)]
(1) L-Serine <=> O-Acetyl-L-serine. L-Serine + Acetyl-CoA <=> O-Acetyl-L-serine + CoA (R00586, EC 2.3.1.30). Catalysed by serine O-acetyltransferase: RBB56_15605.
(2) O-Acetyl-L-serine + Hydrogen sulfide <=> L-Cysteine. O-Acetyl-L-serine + Hydrogen sulfide <=> L-Cysteine + Acetate (R00897, EC 2.5.1.47). Catalysed by cysteine synthase: cysK (RBB56_05315), cysK (RBB56_13050).

[Proline biosynthesis, glutamate => proline (module M00015, complete in this genome)]
(1) L-Glutamate <=> L-Glutamyl 5-phosphate. ATP + L-Glutamate <=> ADP + L-Glutamyl 5-phosphate (R00239, EC 2.7.2.11). Catalysed by glutamate 5-kinase: proB (RBB56_11375), proB (RBB56_16860).
(2) L-Glutamyl 5-phosphate <=> L-Glutamate 5-semialdehyde. Reaction R03313.
(3) L-Glutamate 5-semialdehyde <=> (S)-1-Pyrroline-5-carboxylate. L-Glutamate 5-semialdehyde <=> (S)-1-Pyrroline-5-carboxylate + H2O (R03314). Non-enzymatic.
(4) (S)-1-Pyrroline-5-carboxylate <=> L-Proline. L-Proline + NADP+ <=> (S)-1-Pyrroline-5-carboxylate + NADPH + H+ (R01251, EC 1.5.1.2). Catalysed by pyrroline-5-carboxylate reductase: proC (RBB56_06735).

[Phosphate acetyltransferase-acetate kinase pathway, acetyl-CoA => acetate (module M00579, complete in this genome)]
(1) Acetyl-CoA <=> Acetyl phosphate. Acetyl-CoA + Orthophosphate <=> CoA + Acetyl phosphate (R00230, EC 2.3.1.8). Catalysed by phosphate acetyltransferase: pta (RBB56_17780).
(2) Acetyl phosphate <=> Acetate. ATP + Acetate <=> ADP + Acetyl phosphate (R00315, EC 2.7.2.1). Catalysed by acetate kinase: RBB56_09895.

[UDP-GlcA/GalA biosynthesis, UDP-Glc => UDP-GlcA => UDP-GalA (module M00999, complete in this genome)]
(1) UDP-glucose <=> UDP-glucuronate. UDP-glucose + H2O + 2 NAD+ <=> UDP-glucuronate + 2 NADH + 2 H+ (R00286, EC 1.1.1.22). Catalysed by UDPglucose 6-dehydrogenase: RBB56_12565, RBB56_15550.
(2) UDP-glucuronate <=> UDP-D-galacturonate (R01385, EC 5.1.3.6). Catalysed by UDP-glucuronate 4-epimerase: RBB56_12745.

[Tetrahydrofolate biosynthesis, GTP => THF (module M00126, partly present)]
(1) GTP <=> Formamidopyrimidine nucleoside triphosphate. GTP + H2O <=> Formamidopyrimidine nucleoside triphosphate (R00428, EC 3.5.4.16). Catalysed by GTP cyclohydrolase IA: folE (RBB56_15020).
(2) Formamidopyrimidine nucleoside triphosphate <=> 2,5-Diaminopyrimidine nucleoside triphosphate. Formamidopyrimidine nucleoside triphosphate + H2O <=> 2,5-Diaminopyrimidine nucleoside triphosphate + Formate (R05046, EC 3.5.4.16). Catalysed by GTP cyclohydrolase IA: folE.
(3) 2,5-Diaminopyrimidine nucleoside triphosphate <=> 2,5-Diamino-6-(5'-triphosphoryl-3',4'-trihydroxy-2'-oxopentyl)-amino-4-oxopyrimidine (R05048, EC 3.5.4.16). Catalysed by GTP cyclohydrolase IA: folE.
(4) 2,5-Diamino-6-(5'-triphosphoryl-3',4'-trihydroxy-2'-oxopentyl)-amino-4-oxopyrimidine <=> 7,8-Dihydroneopterin 3'-triphosphate. 7,8-Dihydroneopterin 3'-triphosphate + H2O <=> 2,5-Diamino-6-(5'-triphosphoryl-3',4'-trihydroxy-2'-oxopentyl)-amino-4-oxopyrimidine (R04639, EC 3.5.4.16). Catalysed by GTP cyclohydrolase IA: folE.
(5) 7,8-Dihydroneopterin 3'-triphosphate <=> Dihydroneopterin phosphate. Reaction R04638.
(6) Dihydroneopterin phosphate <=> 7,8-Dihydroneopterin. Reaction R04621.
(7) 7,8-Dihydroneopterin <=> 6-(Hydroxymethyl)-7,8-dihydropterin. 7,8-Dihydroneopterin <=> Glycolaldehyde + 6-(Hydroxymethyl)-7,8-dihydropterin (R03504, EC 4.1.2.25). Catalysed by dihydroneopterin aldolase / 2-amino-4-hydroxy-6-hydroxymethyldihydropteridine diphosphokinase: folK (RBB56_15035).
